Organism: Saccharomyces cerevisiae S288C
Source: YMDB

## Reactions of these enzymes among the pathway's metabolites
1. PA(10:0/10:0) + Hydrogen Ion + Cytidine triphosphate => Pyrophosphate + CDP-DG(10:0/10:0); enzyme: Phosphatidate cytidylyltransferase (CDS1), Phosphatidate cytidylyltransferase, mitochondrial (TAM41)
2. CDP-DG(10:0/10:0) + Glycerol 3-phosphate => PGP(10:0/10:0) + hydron + Cytidine monophosphate; enzyme: CDP-diacylglycerol--glycerol-3-phosphate 3-phosphatidyltransferase (PGS1)
3. PGP(10:0/10:0) + water => phosphate + PG(10:0/10:0); enzyme: Phosphatidylglycerophosphatase GEP4, mitochondrial (GEP4)
4. PG(10:0/10:0) + CDP-DG(23:1(11Z)/25:1(9Z)) => Cytidine monophosphate + Hydrogen Ion + CL(10:0/10:0/23:1(11Z)/25:1(9Z)); enzyme: Cardiolipin synthase (CRD1)
5. CL(10:0/10:0/23:1(11Z)/25:1(9Z)) => 1-MLCL(0:0/16:0/16:0/16:0); enzyme: Cld1p (N1P9W4)
6. 2-MLCL(16:0/16:0/16:0/0:0) => CL(10:0/10:0/23:1(11Z)/25:1(9Z)); enzyme: Taz1p (N1NWI7)

## Proteins
Probable 1-acyl-sn-glycerol-3-phosphate acyltransferase (SLC1, YDL052C, P33333); Glycerol-3-phosphate O-acyltransferase 1 (GPT1, YBL011W, P32784); Glycerol-3-phosphate O-acyltransferase 2 (GPT2, YKR067W, P36148); Lysophospholipid acyltransferase (ALE1, YOR175C, Q08548); CDP-diacylglycerol--glycerol-3-phosphate 3-phosphatidyltransferase (PGS1, YCL004W, P25578); Phosphatidate cytidylyltransferase (CDS1, YBR029C, P38221); Cardiolipin synthase (CRD1, YDL142C, Q07560); Lipase 5 (TGL5, YOR081C, Q12043); Lipase 4 (TGL4, YKR089C, P36165); Phosphatidylglycerophosphatase GEP4, mitochondrial (GEP4, YHR100C, P38812); Taz1p (N1NWI7); Cld1p (N1P9W4); Mitochondrial distribution and morphology protein 35 (MDM35, YKL053C-A, O60200); Mitochondrial distribution and morphology protein 10 (MDM10, YAL010C, P18409); Maintenance of mitochondrial morphology protein 1 (MMM1, YLL006W, P41800); Mitochondrial distribution and morphology protein 34 (MDM34, YGL219C, P53083); Phosphatidate cytidylyltransferase, mitochondrial (TAM41, YGR046W, P53230); Protein UPS1, mitochondrial (UPS1, YLR193C, Q05776); Lysophosphatidic acid:oleoyl-CoA acyltransferase 1 (LOA1, YPR139C, Q06508); Mitochondrial distribution and morphology protein 12 (MDM12, YOL009C, Q92328)

## Metabolites
Coenzyme A; Glycerol 3-phosphate; Pyrophosphate; LPA(16:0/0:0); Cytidine triphosphate; Palmityl-CoA; Dihydroxyacetone phosphate; Cytidine monophosphate; NADPH; NADP; hexadec-2-enoyl-CoA; palmitoyl-CoA; hydron; water; phosphate; PA(16:0/16:1(9Z)); CL(10:0/10:0/23:1(11Z)/25:1(9Z)); 1-MLCL(0:0/16:0/16:0/16:0); 2-MLCL(16:0/16:0/16:0/0:0); CDP-DG(10:0/10:0); CDP-DG(23:1(11Z)/25:1(9Z)); PA(10:0/10:0); Glycerone phosphate; PG(10:0/10:0); PGP(10:0/10:0)

Pathway: Cardiolipin Biosynthesis CL(10:0/10:0/23:1(11Z)/25:1(9Z)) (PW003696)